Organism: Porphyromonas somerae DSM 23386
Category: Metabolite Pathway / Metabolic
Propagated by homology from SMP0000903

Description:
The degradation of galactose, also known as Leloir pathway, requires 3 main enzymes once Beta-D-galactose has been converted to galactose through an Aldose-1-epimerase. These are: galactokinase , galactose-1-phosphate uridylyltransferase and UDP-glucose 4-epimerase. Beta-D-galactose can be uptaken from the environment through a galactose proton symporter. It can also be produced by lactose degradation involving a lactose permease to uptake lactose from the environment and a beta-galactosidase to turn lactose into Beta-D-galactose. Galactose is degraded through the following process: Beta-D-galactose is introduced into the cytoplasm through a galactose proton symporter, or it can be synthesized from an alpha lactose that is introduced into the cytoplasm through a lactose permease. Alpha lactose interacts with water through a beta-galactosidase resulting in a beta-D-glucose and beta-D-galactose. Beta-D-galactose is isomerized into D-galactose. D-Galactose undergoes phosphorylation through a galactokinase, hence producing galactose 1 phosphate. On the other side of the pathway, a gluose-1-phosphate (product of the interaction of alpha-D-glucose 6-phosphate with a phosphoglucomutase resulting in a alpha-D-glucose-1-phosphate, an isomer of Glucose 1-phosphate, or an isomer of Beta-D-glucose 1-phosphate) interacts with UTP and a hydrogen ion in order to produce a uridine diphosphate glucose. This is followed by the interaction of galactose-1-phosphate with an established amount of uridine diphosphate glucose through a galactose-1-phosphate uridylyltransferase, which in turn output a glucose-1-phosphate and a uridine diphosphate galactose. The glucose -1-phosphate is transformed into a uridine diphosphate glucose through UTP--glucose-1-phosphate uridylyltransferase. The product, uridine diphosphate glucose, can undergo a reversible reaction in which it can be turned into uridine diphosphategalactose through an UDP-glucose 4-epimerase, and so the cycle can keep going as long as more lactose or galactose is imported into the cell.

Pathway: Galactose Degradation/Leloir Pathway (SMP0428323)